A KEGG organism pathway
Organism: Escherichia coli UMNK88 (ETEC, porcine) (Prokaryotes > Bacteria > Enterobacteria > Escherichia)
Derived from the reference map by orthology, which does not show that the pathway is active here.

[Reaction sequence 1]
Step 1: D-Fructose 6-phosphate => D-Glucosamine 6-phosphate. L-Glutamine + D-Fructose 6-phosphate <=> L-Glutamate + D-Glucosamine 6-phosphate (R00768, EC 2.6.1.16). Catalysed by glutamine---fructose-6-phosphate transaminase (isomerizing): glmS (UMNK88_4541).
Step 2: D-Glucosamine 6-phosphate <=> alpha-D-Glucosamine 1-phosphate. alpha-D-Glucosamine 1-phosphate <=> D-Glucosamine 6-phosphate (R02060, EC 5.4.2.10). Catalysed by phosphoglucosamine mutase: glmM (UMNK88_3937).
Step 3: alpha-D-Glucosamine 1-phosphate => N-Acetyl-alpha-D-glucosamine 1-phosphate. Acetyl-CoA + alpha-D-Glucosamine 1-phosphate <=> CoA + N-Acetyl-alpha-D-glucosamine 1-phosphate (R05332, EC 2.3.1.157). Catalysed by bifunctional UDP-N-acetylglucosamine pyrophosphorylase / glucosamine-1-phosphate N-acetyltransferase: glmU (UMNK88_4542).
Step 4: N-Acetyl-alpha-D-glucosamine 1-phosphate => UDP-N-acetyl-alpha-D-glucosamine. UTP + N-Acetyl-alpha-D-glucosamine 1-phosphate <=> Diphosphate + UDP-N-acetyl-alpha-D-glucosamine (R00416, EC 2.7.7.23). Catalysed by bifunctional UDP-N-acetylglucosamine pyrophosphorylase / glucosamine-1-phosphate N-acetyltransferase: glmU.
Step 5: UDP-N-acetyl-alpha-D-glucosamine => UDP-N-acetyl-3-(1-carboxyvinyl)-D-glucosamine. Phosphoenolpyruvate + UDP-N-acetyl-alpha-D-glucosamine <=> UDP-N-acetyl-3-(1-carboxyvinyl)-D-glucosamine + Orthophosphate (R00660, EC 2.5.1.7). Catalysed by UDP-N-acetylglucosamine 1-carboxyvinyltransferase: murA (UMNK88_3951).
Step 6: UDP-N-acetyl-3-(1-carboxyvinyl)-D-glucosamine => UDP-N-acetylmuramate. UDP-N-acetylmuramate + NAD+ <=> UDP-N-acetyl-3-(1-carboxyvinyl)-D-glucosamine + NADH + H+ (R03191, EC 1.3.1.98). Catalysed by UDP-N-acetylmuramate dehydrogenase: murB (UMNK88_4812). Alternatively: UDP-N-acetylmuramate + NADP+ <=> UDP-N-acetyl-3-(1-carboxyvinyl)-D-glucosamine + NADPH + H+ (R03192, EC 1.3.1.98). Catalysed by UDP-N-acetylmuramate dehydrogenase: murB.

[Reaction sequence 2]
Step 1: alpha-D-Glucose => alpha-D-Glucose 6-phosphate. ATP + alpha-D-Glucose <=> ADP + alpha-D-Glucose 6-phosphate (R01786, EC 2.7.1.2). Catalysed by glucokinase: glk (UMNK88_2988).
Step 2: alpha-D-Glucose 6-phosphate <=> D-Glucose 1-phosphate. D-Glucose 1-phosphate <=> alpha-D-Glucose 6-phosphate (R00959, EC 5.4.2.2). Catalysed by phosphoglucomutase: pgm (UMNK88_725).
Step 3: D-Glucose 1-phosphate <=> UDP-glucose. UTP + D-Glucose 1-phosphate <=> Diphosphate + UDP-glucose (R00289, EC 2.7.7.9). Catalysed by UTP--glucose-1-phosphate uridylyltransferase: galU (UMNK88_1554), galF (UMNK88_2587).

[Reaction sequence 3]
Step 1: D-Fructose 6-phosphate <=> D-Mannose 6-phosphate. D-Mannose 6-phosphate <=> D-Fructose 6-phosphate (R00772, EC 5.3.1.8). Catalysed by mannose-6-phosphate isomerase: manA (UMNK88_2072).
Step 2: D-Mannose 6-phosphate <=> D-Mannose 1-phosphate (R01818, EC 5.4.2.8). Catalysed by phosphomannomutase: UMNK88_2593.
Step 3: D-Mannose 1-phosphate <=> GDP-mannose. GTP + D-Mannose 1-phosphate <=> Diphosphate + GDP-mannose (R00885, EC 2.7.7.13). Catalysed by mannose-1-phosphate guanylyltransferase: UMNK88_2594.

[Reaction sequence 4]
Step 1: alpha-D-Galactose => alpha-D-Galactose 1-phosphate. ATP + alpha-D-Galactose <=> ADP + alpha-D-Galactose 1-phosphate (R01092, EC 2.7.1.6). Catalysed by galactokinase: galK (UMNK88_796).
Step 2: alpha-D-Galactose 1-phosphate <=> UDP-alpha-D-galactose. UDP-glucose + alpha-D-Galactose 1-phosphate <=> D-Glucose 1-phosphate + UDP-alpha-D-galactose (R00955, EC 2.7.7.12). Catalysed by UDPglucose--hexose-1-phosphate uridylyltransferase: galT (UMNK88_797).

[Further reactions]
- 1,6-Anhydro-N-acetyl-beta-muramate => N-Acetylmuramic acid 6-phosphate. ATP + 1,6-Anhydro-N-acetyl-beta-muramate + H2O <=> ADP + N-Acetylmuramic acid 6-phosphate (R12755, EC 2.7.1.170). Catalysed by anhydro-N-acetylmuramic acid kinase: UMNK88_2100.
- UDP-glucose => UDP-glucuronate. UDP-glucose + H2O + 2 NAD+ <=> UDP-glucuronate + 2 NADH + 2 H+ (R00286, EC 1.1.1.22). Catalysed by UDPglucose 6-dehydrogenase: UMNK88_2576.
- N-Acetyl-D-glucosamine => N-Acetyl-D-glucosamine 6-phosphate. ATP + N-Acetyl-D-glucosamine <=> ADP + N-Acetyl-D-glucosamine 6-phosphate (R01201, EC 2.7.1.59). Catalysed by N-acetylglucosamine kinase: UMNK88_1390.
- UDP-glucose <=> UDP-alpha-D-galactose (R00291, EC 5.1.3.2). Catalysed by UDP-glucose 4-epimerase: galE (UMNK88_798).
- D-Glucosamine 6-phosphate => D-Fructose 6-phosphate. D-Glucosamine 6-phosphate + H2O <=> D-Fructose 6-phosphate + Ammonia (R00765, EC 3.5.99.6). Catalysed by glucosamine-6-phosphate deaminase: nagB (UMNK88_713).
- UDP-N-acetyl-alpha-D-glucosamine <=> UDP-N-acetyl-D-mannosamine (R00420, EC 5.1.3.14). Catalysed by UDP-N-acetylglucosamine 2-epimerase (non-hydrolysing): UMNK88_4595.
- Chitin => N-Acetyl-D-glucosamine. Chitin + H2O <=> N-Acetyl-D-glucosamine + Chitin (R01206, EC 3.2.1.14). Catalysed by bifunctional chitinase/lysozyme: UMNK88_4100.
- N-Acetyl-D-mannosamine => N-Acetyl-D-mannosamine 6-phosphate. ATP + N-Acetyl-D-mannosamine <=> ADP + N-Acetyl-D-mannosamine 6-phosphate (R02705, EC 2.7.1.60). Catalysed by N-acylmannosamine kinase: UMNK88_3983.
- N-Acetyl-D-mannosamine 6-phosphate <=> N-Acetyl-D-glucosamine 6-phosphate. N-Acetyl-D-glucosamine 6-phosphate <=> N-Acetyl-D-mannosamine 6-phosphate (R02087, EC 5.1.3.9). Catalysed by N-acylglucosamine-6-phosphate 2-epimerase: UMNK88_3984.
- N-Acetyl-D-glucosamine 6-phosphate => D-Glucosamine 6-phosphate. N-Acetyl-D-glucosamine 6-phosphate + H2O <=> D-Glucosamine 6-phosphate + Acetate (R02059, EC 3.5.1.25). Catalysed by N-acetylglucosamine-6-phosphate deacetylase: nagA (UMNK88_712).
- N-Acetyl-D-glucosamine => N-Acetyl-D-glucosamine 6-phosphate. Protein N(pi)-phospho-L-histidine + N-Acetyl-D-glucosamine <=> Protein histidine + N-Acetyl-D-glucosamine 6-phosphate (R05199, EC 2.7.1.193). Catalysed by sugar PTS system EIIA component: ptbA (UMNK88_3019); N-acetylglucosamine PTS system EIICBA or EIICB component: nagE (UMNK88_715).
- Chitin => Chitobiose. Chitin + H2O <=> Chitobiose + Chitin (R02334, EC 3.2.1.14). Catalysed by bifunctional chitinase/lysozyme: UMNK88_4100.
- Chitobiose => N-Acetyl-D-glucosamine. Chitobiose + H2O <=> 2 N-Acetyl-D-glucosamine (R00022, EC 3.2.1.52). Catalysed by beta-N-acetylhexosaminidase: UMNK88_1378.
- N-Acetylmuramic acid 6-phosphate <=> N-Acetyl-D-glucosamine 6-phosphate. (R)-Lactate + N-Acetyl-D-glucosamine 6-phosphate <=> N-Acetylmuramic acid 6-phosphate + H2O (R08555, EC 4.2.1.126). Catalysed by N-acetylmuramic acid 6-phosphate etherase: murQ (UMNK88_3031).
- N-Acetylmuramate => N-Acetylmuramic acid 6-phosphate. N-Acetylmuramate + Protein N(pi)-phospho-L-histidine <=> N-Acetylmuramic acid 6-phosphate + Protein histidine (R08559, EC 2.7.1.192). Catalysed by sugar PTS system EIIA component: ptbA; N-acetylmuramic acid PTS system EIICB component: UMNK88_3032.
- alpha-D-Glucose 6-phosphate <=> beta-D-Fructose 6-phosphate (R02740, EC 5.3.1.9). Catalysed by glucose-6-phosphate isomerase: UMNK88_4877.
- alpha-D-Glucose 6-phosphate <=> D-Fructose 6-phosphate (R13199, EC 5.3.1.9). Catalysed by glucose-6-phosphate isomerase: UMNK88_4877.
- D-Glucose 1-phosphate <=> ADP-glucose. ATP + D-Glucose 1-phosphate <=> Diphosphate + ADP-glucose (R00948, EC 2.7.7.27). Catalysed by glucose-1-phosphate adenylyltransferase: glgC (UMNK88_4200).
- D-Glucose 1-phosphate => dTDP-glucose. dTTP + D-Glucose 1-phosphate <=> Diphosphate + dTDP-glucose (R02328, EC 2.7.7.24). Catalysed by glucose-1-phosphate thymidylyltransferase: rfbA (UMNK88_2584), rfbA (UMNK88_4598).
- D-Mannose => D-Mannose 6-phosphate. Protein N(pi)-phospho-L-histidine + D-Mannose <=> Protein histidine + D-Mannose 6-phosphate (R02630, EC 2.7.1.191). Catalysed by mannose PTS system EIIAB component: UMNK88_2287; mannose PTS system EIIC component: UMNK88_2288; mannose PTS system EIID component: UMNK88_2289.
- D-Fructose => D-Fructose 6-phosphate. ATP + D-Fructose <=> ADP + D-Fructose 6-phosphate (R00760, EC 2.7.1.4). Catalysed by fructokinase: UMNK88_443.
- D-Glucose => alpha-D-Glucose 6-phosphate. Protein N(pi)-phospho-L-histidine + D-Glucose <=> Protein histidine + alpha-D-Glucose 6-phosphate (R02738, EC 2.7.1.199). Catalysed by sugar PTS system EIIA component: ptbA; glucose PTS system EIICB or EIICBA component: ptsG (UMNK88_1371); maltose/glucose PTS system EIICB component: UMNK88_2080.
- N-Acetyl-D-galactosamine => N-Acetyl-D-galactosamine 6-phosphate. N-Acetyl-D-galactosamine + Protein N(pi)-phospho-L-histidine <=> N-Acetyl-D-galactosamine 6-phosphate + Protein histidine (R08366, EC 2.7.1.-). Catalysed by N-acetylgalactosamine PTS system EIIA component: UMNK88_3893; N-acetylgalactosamine PTS system EIIB component: UMNK88_3890; N-acetylgalactosamine PTS system EIIC component: UMNK88_3891; N-acetylgalactosamine PTS system EIID component: UMNK88_3892.
- N-Acetyl-D-galactosamine 6-phosphate => D-Galactosamine 6-phosphate. N-Acetyl-D-galactosamine 6-phosphate + H2O <=> D-Galactosamine 6-phosphate + Acetate (R05168, EC 3.5.1.-). Catalysed by N-acetylgalactosamine-6-phosphate deacetylase: nagA (UMNK88_3894).
- D-Galactosamine => D-Galactosamine 6-phosphate. D-Galactosamine + Protein N(pi)-phospho-L-histidine <=> D-Galactosamine 6-phosphate + Protein histidine (R08367, EC 2.7.1.-). Catalysed by N-acetylgalactosamine PTS system EIIA component: UMNK88_3893; galactosamine PTS system EIIB component: UMNK88_3897; galactosamine PTS system EIIC component: UMNK88_3898; galactosamine PTS system EIID component: UMNK88_3899.

[Compounds on the reference map, across all species]
UDP-glucose; D-Glucose; UDP-N-acetyl-alpha-D-glucosamine; UDP-alpha-D-galactose; D-Fructose 6-phosphate; D-Fructose; GDP-mannose; D-Glucose 1-phosphate; N-Acetyl-D-glucosamine; D-Mannose; UDP-glucuronate; D-Xylose; UDP-D-xylose; D-Glucuronate; UDP-N-acetyl-D-galactosamine; D-Arabinose; L-Arabinose; alpha-D-Glucose; D-Mannose 6-phosphate; GDP-L-fucose; D-Glucosamine; D-Galacturonate; D-Glucosamine 6-phosphate; N-Acetyl-D-glucosamine 6-phosphate; GDP-glucose; alpha-D-Galactose 1-phosphate; Chitin; ADP-glucose; CDP-glucose; UDP-D-galacturonate; D-Mannose 1-phosphate; N-Acetyl-D-mannosamine; alpha-D-Glucose 6-phosphate; Pectin; Chitosan; dTDP-glucose; UDP-L-arabinose; GDP-D-mannuronate; alpha-D-Galactose; L-Fucose; UDP-N-acetylmuramate; N-Acetyl-D-galactosamine; UDP-N-acetyl-D-mannosamine; UDP-apiose; Chitobiose; D-Galactosamine; GDP-L-galactose; 1,4-beta-D-Xylan; Arabinan; N-Acetylmuramate; L-Fucose 1-phosphate; UDP-alpha-D-galactofuranose; alpha-D-Xylose 1-phosphate; beta-L-Arabinose 1-phosphate; 1-Phospho-alpha-D-galacturonate; N-Acetyl-D-mannosamine 6-phosphate; N-Acetyl-alpha-D-glucosamine 1-phosphate; UDP-N-acetyl-3-(1-carboxyvinyl)-D-glucosamine; D-Glucuronate 1-phosphate; D-Glucosaminide; alpha-D-Glucosamine 1-phosphate; N-Acetyl-D-galactosamine 6-phosphate; D-Galactosamine 6-phosphate; UDP-6-sulfoquinovose; GDP-L-gulose; alpha-D-Arabinopyranose 1-phosphate; N-Acetylmuramic acid 6-phosphate; GDP-D-arabinopyranose; N-Acetyl-alpha-D-galactosamine 1-phosphate; UDP-L-arabinofuranose; 1,6-Anhydro-N-acetyl-beta-muramate; N-Acetylmuramic acid alpha-1-phosphate; alpha-D-Galactosamine 1-phosphate

Name of this pathway: Amino sugar and nucleotide sugar metabolism - Escherichia coli UMNK88 (ETEC, porcine)
KEGG pathway eun00520
Class: Metabolism > Glycan biosynthesis and metabolism

[Modules complete in this genome]
- UDP-Glc biosynthesis, Glc => UDP-Glc (M00549)
- UDP-Gal biosynthesis, Gal => UDP-Gal (M00554)
- UDP-GlcNAc biosynthesis, prokaryotes, Fru-6P => UDP-GlcNAc (M00909)
- UDP-MurNAc biosynthesis, Fru-6P => UDP-MurNAc (M00995)
- GDP-Man biosynthesis, Fru-6P => GDP-Man (M01000)

[Related pathways]
- Glycolysis / Gluconeogenesis; Pentose and glucuronate interconversions; Fructose and mannose metabolism; Galactose metabolism; Ascorbate and aldarate metabolism; Starch and sucrose metabolism; Streptomycin biosynthesis; Polyketide sugar unit biosynthesis; Acarbose and validamycin biosynthesis; Lipopolysaccharide biosynthesis; Biosynthesis of various nucleotide sugars; Peptidoglycan biosynthesis
